Cardiolipin Biosynthesis CL(15:0/16:0/18:1(11Z)/20:4(5Z,8Z,11Z,14Z)) (SMP0097820, PW098843)

Organism: Drosophila melanogaster
Category: Metabolite Pathway / Metabolic

Description:
Cardiolipin (CL) is an important component of the inner mitochondrial membrane where it constitutes about 20% of the total lipid composition. It is essential for the optimal function of numerous enzymes that are involved in mitochondrial energy metabolism (Wikipedia). Cardiolipin biosynthesis occurs mainly in the mitochondria, but there also exists an alternative synthesis route for CDP-diacylglycerol that takes place in the endoplasmic reticulum. This second route may supplement this pathway. All membrane-localized enzymes are coloured dark green in the image. First, dihydroxyacetone phosphate (or glycerone phosphate) from glycolysis is used by the cytosolic enzyme glycerol-3-phosphate dehydrogenase [NAD(+)] to synthesize sn-glycerol 3-phosphate. Second, the mitochondrial outer membrane enzyme glycerol-3-phosphate acyltransferase esterifies an acyl-group to the sn-1 position of sn-glycerol 3-phosphate to form 1-acyl-sn-glycerol 3-phosphate (lysophosphatidic acid or LPA). Third, the enzyme 1-acyl-sn-glycerol-3-phosphate acyltransferase converts LPA into phosphatidic acid (PA or 1,2-diacyl-sn-glycerol 3-phosphate) by esterifying an acyl-group to the sn-2 position of the glycerol backbone. PA is then transferred to the inner mitochondrial membrane to continue cardiolipin synthesis. Fourth, magnesium-dependent phosphatidate cytidylyltransferase catalyzes the conversion of PA into CDP-diacylglycerol. Fifth, CDP-diacylglycerol--glycerol-3-phosphate 3-phosphatidyltransferase synthesizes phosphatidylglycerophosphate (PGP). Sixth, phosphatidylglycerophosphatase and protein-tyrosine phosphatase dephosphorylates PGP to form phosphatidylglycerol (PG). Last, cardiolipin synthase catalyzes the synthesis of cardiolipin by transferring a phosphatidyl group from a second CDP-diacylglycerol to PG. It requires a divalent metal cation cofactor.

Steps:
1. NADH + Dihydroxyacetone phosphate + Hydrogen Ion => NAD + Glycerol 3-phosphate; catalyst: Glycerol-3-phosphate dehydrogenase [NAD(+)], cytoplasmic (Gpdh)
2. Pentadecanoyl-CoA + Glycerol 3-phosphate => Coenzyme A + LPA(15:0/0:0); catalyst: BcDNA.GH07066 (mino)
3. Palmityl-CoA + LPA(15:0/0:0) => Coenzyme A + PA(15:0/16:0); catalyst: 1-acyl-sn-glycerol-3-phosphate acyltransferase (Agpat1)
4. Transport: PA(15:0/16:0) [Mitochondrial Outer Membrane] => PA(15:0/16:0) [Mitochondrial Inner Membrane]
5. Cytidine triphosphate + PA(15:0/16:0) => CDP-DG(15:0/16:0) + Pyrophosphate; catalyst: Phosphatidate cytidylyltransferase (CdsA-RA); EC 2.7.7.41
6. CDP-DG(15:0/16:0) + Glycerol 3-phosphate => Cytidine monophosphate + PGP(15:0/16:0); catalyst: CDP-diacylglycerol--glycerol-3-phosphate 3-phosphatidyltransferase (PL D); EC 2.7.8.5
7. PGP(15:0/16:0) + Water => PG(15:0/16:0) + Phosphate; catalyst: Phosphatidylglycerophosphatase and protein-tyrosine phosphatase 1 (PTPMT1)
8. PG(15:0/16:0) + CDP-DG(18:1(11Z)/20:4(5Z,8Z,11Z,14Z)) => Cytidine monophosphate + CL(15:0/16:0/18:1(11Z)/20:4(5Z,8Z,11Z,14Z)); catalyst: Probable cardiolipin synthase (CMP-forming) (CLS)

Linked pathways:
Glycolysis via Dihydroxyacetone phosphate

Proteins:
Phosphatidate cytidylyltransferase (CdsA-RA, B6IDT4); BcDNA.GH07066 (mino, Q9Y137); 1-acyl-sn-glycerol-3-phosphate acyltransferase (Agpat1, Q9VYJ4); Glycerol-3-phosphate dehydrogenase [NAD(+)], cytoplasmic (Gpdh, Q9VML0); CDP-diacylglycerol--glycerol-3-phosphate 3-phosphatidyltransferase (PL D, Q9VE36); Phosphatidylglycerophosphatase and protein-tyrosine phosphatase 1 (PTPMT1, Q9VCI6); Probable cardiolipin synthase (CMP-forming) (CLS, Q9VBN4)

Metabolites:
CDP-DG(15:0/16:0); CDP-DG(18:1(11Z)/20:4(5Z,8Z,11Z,14Z)); CL(15:0/16:0/18:1(11Z)/20:4(5Z,8Z,11Z,14Z)); Coenzyme A; Cytidine monophosphate; Cytidine triphosphate; Dihydroxyacetone phosphate; Glycerol 3-phosphate; Hydrogen Ion; LPA(15:0/0:0); NAD; NADH; PA(15:0/16:0); PG(15:0/16:0); PGP(15:0/16:0); Palmityl-CoA; Pentadecanoyl-CoA; Phosphate; Pyrophosphate; Water

References:
PMID 21676256, PMID 22409430, PMID 21985965, PMID 10731132, PMID 12537568, PMID 12537572